LPlantarum (Anna-cell/mimeco): diacylglycerol and triacylglycerol biosynthesis
Organism: an organism or community that the file does not name
17 reactions.

- Acyl-CoA + 2-Acyl-sn-glycerol 3-phosphate -> H+ + CoA + 1,2-diacyl-sn-glycerol 3-phosphate in the cytosol. Acyl-CoA:2-acyl-sn-glycerol-3-phosphate O-acyltransferase (EC 2.3.1.51), no gene assigned.
- H+ + Dodecanoyl-ACP + 1-dodecanoyl-sn-glycerol 3-phosphate -> ACP + 1,2-didodecanoyl-sn-glycerol 3-phosphate in the cytosol. 1-tetradecanoyl-sn-glycerol 3-phosphate O-acyltransferase (n-C12:0) (EC 2.3.1.51), no gene assigned.
- H+ + Myristoyl-ACP + 1-tetradecanoyl-sn-glycerol 3-phosphate <-> ACP + 1,2-ditetradecanoyl-sn-glycerol 3-phosphate in the cytosol. 1-tetradecanoyl-sn-glycerol 3-phosphate O-acyltransferase (n-C14:0) (EC 2.3.1.51), no gene assigned.
- Tetradecenoyl-ACP + 1-tetradec-7-enoyl-sn-glycerol 3-phosphate -> ACP + 1,2-ditetradec-7-enoyl-sn-glycerol 3-phosphate in the cytosol. 1-tetradec-7-enoyl-sn-glycerol 3-phosphate O-acyltransferase (n-C14:1) (EC 2.3.1.51), no gene assigned.
- Palmitoyl-ACP + 1-hexadecanoyl-sn-glycerol 3-phosphate -> ACP + 1,2-dihexadecanoyl-sn-glycerol 3-phosphate in the cytosol. 1-hexadecanoyl-sn-glycerol 3-phosphate O-acyltransferase (n-C16:0) (EC 2.3.1.51), no gene assigned.
- Hexadecenoyl-ACP + 1-hexadec-9-enoyl-sn-glycerol 3-phosphate -> ACP + 1,2-dihexadec-9-enoyl-sn-glycerol 3-phosphate in the cytosol. 1-hexadec-7-enoyl-sn-glycerol 3-phosphate O-acyltransferase (n-C16:1) (EC 2.3.1.51), no gene assigned.
- H+ + Octadecanoyl-ACP + 1-octadecanoyl-sn-glycerol 3-phosphate -> ACP + 1,2-dioctadecanoyl-sn-glycerol 3-phosphate in the cytosol. 1-octadecanoyl-sn-glycerol 3-phosphate O-acyltransferase (n-C18:0) (EC 2.3.1.51), no gene assigned.
- Octadecenoyl-ACP + 1-octadec-11-enoyl-sn-glycerol 3-phosphate -> ACP + 1,2-dioctadec-11-enoyl-sn-glycerol 3-phosphate in the cytosol. 1-octadec-7-enoyl-sn-glycerol 3-phosphate O-acyltransferase (n-C18:1) (EC 2.3.1.51), no gene assigned.
- Palmitoyl-CoA + 1-hexadecanoyl-sn-glycerol 3-phosphate -> CoA + 1,2-dihexadecanoyl-sn-glycerol 3-phosphate in the cytosol. palmitoyl-1-acylglycerol-3-phosphate O-acyltransferase (EC 2.3.1.51), no gene assigned.
- H+ + Myristoyl-CoA + 1-tetradecanoyl-sn-glycerol 3-phosphate -> CoA + 1,2-ditetradecanoyl-sn-glycerol 3-phosphate in the cytosol. myristoyl-1-acylglycerol-3-phosphate O-acyltransferase (EC 2.3.1.51), no gene assigned.
- H+ + strcoa + 1-octadecanoyl-sn-glycerol 3-phosphate -> CoA + 1,2-dioctadecanoyl-sn-glycerol 3-phosphate in the cytosol. stearoyl-1-acylglycerol-3-phosphate O-acyltransferase (EC 2.3.1.51), no gene assigned.
- fa11coa + 1-isoheptadecanoyl-sn-glycerol 3-phosphate -> H+ + CoA + 1,2-diisoheptadecanoyl-sn-glycerol 3-phosphate in the cytosol. isoheptadecanoyl-1-acylglycerol-3-phosphate O-acyltransferase (EC 2.3.1.51), no gene assigned.
- fa12coa + 1-anteisoheptadecanoyl-sn-glycerol 3-phosphate -> H+ + CoA + 1,2-dianteisoheptadecanoyl-sn-glycerol 3-phosphate in the cytosol. anteisoheptadecanoyl-1-acylglycerol-3-phosphate O-acyltransferase (EC 2.3.1.51), no gene assigned.
- fa1coa + 1-isotetradecanoyl-sn-glycerol 3-phosphate -> H+ + CoA + 1,2-diisotetradecanoyl-sn-glycerol 3-phosphate in the cytosol. isotetradecanoyl-1-acylglycerol-3-phosphate O-acyltransferase (EC 2.3.1.51), no gene assigned.
- fa3coa + 1-isopentadecanoyl-sn-glycerol 3-phosphate -> H+ + CoA + 1,2-diisopentadecanoyl-sn-glycerol 3-phosphate in the cytosol. isopentadecanoyl-1-acylglycerol-3-phosphate O-acyltransferase (EC 2.3.1.51), no gene assigned.
- fa4coa + 1-anteisopentadecanoyl-sn-glycerol 3-phosphate -> H+ + CoA + 1,2-dianteisopentadecanoyl-sn-glycerol 3-phosphate in the cytosol. anteisopentadecanoyl-1-acylglycerol-3-phosphate O-acyltransferase (EC 2.3.1.51), no gene assigned.
- fa6coa + 1-isohexadecanoyl-sn-glycerol 3-phosphate -> H+ + CoA + 1,2-diisohexadecanoyl-sn-glycerol 3-phosphate in the cytosol. isohexadecanoyl-1-acylglycerol-3-phosphate O-acyltransferase (EC 2.3.1.51), no gene assigned.